Metabolic pathways - Enterobacter hormaechei subsp. hoffmannii ECR091 (part 2 of 9)
KEGG pathway eclc01100
Organism: Enterobacter hormaechei subsp. hoffmannii ECR091 (Prokaryotes > Bacteria > Enterobacteria > Enterobacter)
Projected from a reference pathway through KEGG orthologs, so not all of it need apply to this organism.

## Pentose phosphate pathway (Pentose phosphate cycle) (module M00004, complete in this genome)
Step 1: beta-D-Glucose 6-phosphate <=> D-Glucono-1,5-lactone 6-phosphate. beta-D-Glucose 6-phosphate + NADP+ <=> D-Glucono-1,5-lactone 6-phosphate + NADPH + H+ (R02736, EC 1.1.1.363, 1.1.1.49). Catalysed by glucose-6-phosphate 1-dehydrogenase: ECR091_12900. Alternatively: beta-D-Glucose 6-phosphate + NAD+ <=> D-Glucono-1,5-lactone 6-phosphate + NADH + H+ (R10907, EC 1.1.1.363). Catalysed by glucose-6-phosphate 1-dehydrogenase: ECR091_12900.
Step 2: D-Glucono-1,5-lactone 6-phosphate <=> 6-Phospho-D-gluconate. D-Glucono-1,5-lactone 6-phosphate + H2O <=> 6-Phospho-D-gluconate (R02035, EC 3.1.1.31). Catalysed by 6-phosphogluconolactonase: ECR091_02590, ECR091_06580.
Step 3: 6-Phospho-D-gluconate <=> D-Ribulose 5-phosphate. 6-Phospho-D-gluconate + NADP+ <=> D-Ribulose 5-phosphate + CO2 + NADPH + H+ (R01528, EC 1.1.1.44). Catalysed by 6-phosphogluconate dehydrogenase: ECR091_13955. Alternatively: 6-Phospho-D-gluconate + NAD+ <=> D-Ribulose 5-phosphate + CO2 + NADH + H+ (R10221, EC 1.1.1.343). Catalysed by 6-phosphogluconate dehydrogenase: ECR091_13955.
Step 4: D-Ribulose 5-phosphate <=> D-Xylulose 5-phosphate (R01529, EC 5.1.3.1). Catalysed by ribulose-phosphate 3-epimerase: ECR091_20280.
Step 5: From the product of step 3: D-Ribulose 5-phosphate <=> D-Ribose 5-phosphate. D-Ribose 5-phosphate <=> D-Ribulose 5-phosphate (R01056, EC 5.3.1.6). Catalysed by ribose 5-phosphate isomerase A: ECR091_17800.
Step 6: D-Ribose 5-phosphate + D-Xylulose 5-phosphate <=> Sedoheptulose 7-phosphate + D-Glyceraldehyde 3-phosphate. Sedoheptulose 7-phosphate + D-Glyceraldehyde 3-phosphate <=> D-Ribose 5-phosphate + D-Xylulose 5-phosphate (R01641, EC 2.2.1.1). Catalysed by transketolase: ECR091_15035, ECR091_15040, ECR091_15500, ECR091_17870.
Step 7: Sedoheptulose 7-phosphate + D-Glyceraldehyde 3-phosphate <=> D-Erythrose 4-phosphate + D-Fructose 6-phosphate (R08575, EC 2.2.1.2). Catalysed by transaldolase: ECR091_03340, ECR091_15495.
Step 8: D-Erythrose 4-phosphate + D-Xylulose 5-phosphate <=> D-Fructose 6-phosphate + D-Glyceraldehyde 3-phosphate. D-Fructose 6-phosphate + D-Glyceraldehyde 3-phosphate <=> D-Erythrose 4-phosphate + D-Xylulose 5-phosphate (R01067, EC 2.2.1.1). Catalysed by transketolase: ECR091_15035, ECR091_15040, ECR091_15500, ECR091_17870.
Step 9: D-Fructose 6-phosphate <=> alpha-D-Glucose 6-phosphate. alpha-D-Glucose 6-phosphate <=> D-Fructose 6-phosphate (R13199, EC 5.3.1.9). Catalysed by glucose-6-phosphate isomerase: pgi (ECR091_01595).
Step 10: alpha-D-Glucose 6-phosphate <=> beta-D-Glucose 6-phosphate (R02739, EC 5.1.3.15, 5.3.1.9). Catalysed by glucose-6-phosphate 1-epimerase: ECR091_08555; glucose-6-phosphate isomerase: pgi.

## Valine/isoleucine biosynthesis, pyruvate => valine / 2-oxobutanoate => isoleucine (module M00019, complete in this genome)
Step 1: Pyruvate <=> (S)-2-Acetolactate. (S)-2-Acetolactate + CO2 <=> 2 Pyruvate (R00226, EC 2.2.1.6). Catalysed by acetolactate synthase I/II/III large subunit: ECR091_00375, ECR091_03585, ECR091_05660, ECR091_17880, ECR091_21300; acetolactate synthase I/III small subunit: ECR091_00380, ilvH (ECR091_03590); acetolactate synthase II small subunit: ilvM (ECR091_21295).
Step 2: (S)-2-Acetolactate <=> 3-Hydroxy-3-methyl-2-oxobutanoic acid (R05071, EC 1.1.1.86). Catalysed by ketol-acid reductoisomerase: ECR091_21270.
Step 3: 3-Hydroxy-3-methyl-2-oxobutanoic acid => (R)-2,3-Dihydroxy-3-methylbutanoate. (R)-2,3-Dihydroxy-3-methylbutanoate + NADP+ <=> 3-Hydroxy-3-methyl-2-oxobutanoic acid + NADPH + H+ (R04440, EC 1.1.1.86). Catalysed by ketol-acid reductoisomerase: ECR091_21270.
  Alternative to steps 2-3: (S)-2-Acetolactate => (R)-2,3-Dihydroxy-3-methylbutanoate. (R)-2,3-Dihydroxy-3-methylbutanoate + NADP+ <=> (S)-2-Acetolactate + NADPH + H+ (R04439, EC 1.1.1.86). Catalysed by ketol-acid reductoisomerase: ECR091_21270.
Step 4: (R)-2,3-Dihydroxy-3-methylbutanoate <=> 3-Methyl-2-oxobutanoic acid. (R)-2,3-Dihydroxy-3-methylbutanoate <=> 3-Methyl-2-oxobutanoic acid + H2O (R04441, EC 4.2.1.9). Catalysed by dihydroxy-acid dehydratase: ECR091_21285.
Step 5: 3-Methyl-2-oxobutanoic acid <=> L-Valine. L-Valine + 2-Oxoglutarate <=> 3-Methyl-2-oxobutanoic acid + L-Glutamate (R01214, EC 2.6.1.42). Catalysed by branched-chain amino acid aminotransferase: ECR091_21290.
Step 6: New starting compound: 2-Oxobutanoate <=> (S)-2-Aceto-2-hydroxybutanoate. Pyruvate + 2-Oxobutanoate <=> (S)-2-Aceto-2-hydroxybutanoate + CO2 (R08648, EC 2.2.1.6). Catalysed by acetolactate synthase I/II/III large subunit: ECR091_00375, ECR091_03585, ECR091_05660, ECR091_17880, ECR091_21300; acetolactate synthase I/III small subunit: ECR091_00380, ilvH; acetolactate synthase II small subunit: ilvM.
Step 7: (S)-2-Aceto-2-hydroxybutanoate <=> (R)-3-Hydroxy-3-methyl-2-oxopentanoate (R05069, EC 1.1.1.86). Catalysed by ketol-acid reductoisomerase: ECR091_21270.
Step 8: (R)-3-Hydroxy-3-methyl-2-oxopentanoate => (R)-2,3-Dihydroxy-3-methylpentanoate. (R)-2,3-Dihydroxy-3-methylpentanoate + NADP+ <=> (R)-3-Hydroxy-3-methyl-2-oxopentanoate + NADPH + H+ (R05068, EC 1.1.1.86). Catalysed by ketol-acid reductoisomerase: ECR091_21270.
Step 9: (R)-2,3-Dihydroxy-3-methylpentanoate <=> (S)-3-Methyl-2-oxopentanoic acid. (R)-2,3-Dihydroxy-3-methylpentanoate <=> (S)-3-Methyl-2-oxopentanoic acid + H2O (R05070, EC 4.2.1.9). Catalysed by dihydroxy-acid dehydratase: ECR091_21285.
Step 10: (S)-3-Methyl-2-oxopentanoic acid <=> L-Isoleucine. L-Isoleucine + 2-Oxoglutarate <=> (S)-3-Methyl-2-oxopentanoic acid + L-Glutamate (R02199, EC 2.6.1.42). Catalysed by branched-chain amino acid aminotransferase: ECR091_21290.

## Methionine salvage pathway (module M00034, complete in this genome)
Step 1: L-Methionine <=> S-Adenosyl-L-methionine. Orthophosphate + Diphosphate + S-Adenosyl-L-methionine <=> ATP + L-Methionine + H2O (R00177, EC 2.5.1.6). Catalysed by S-adenosylmethionine synthetase: ECR091_17960.
Step 2: S-Adenosyl-L-methionine <=> S-Adenosylmethioninamine. S-Adenosyl-L-methionine + H+ <=> S-Adenosylmethioninamine + CO2 (R00178, EC 4.1.1.50). Catalysed by S-adenosylmethionine decarboxylase: ECR091_03800.
Step 3: S-Adenosylmethioninamine <=> 5'-Methylthioadenosine. S-Adenosylmethioninamine + Putrescine <=> 5'-Methylthioadenosine + Spermidine (R01920, EC 2.5.1.16). Catalysed by spermidine synthase: ECR091_03805.
Step 4: 5'-Methylthioadenosine <=> 5-Methylthio-D-ribose. 5'-Methylthioadenosine + H2O <=> Adenine + 5-Methylthio-D-ribose (R01401, EC 3.2.2.9). Catalysed by adenosylhomocysteine nucleosidase: ECR091_03990.
Step 5: 5-Methylthio-D-ribose <=> S-Methyl-5-thio-D-ribose 1-phosphate. ATP + 5-Methylthio-D-ribose <=> ADP + S-Methyl-5-thio-D-ribose 1-phosphate (R04143, EC 2.7.1.100). Catalysed by 5-methylthioribose kinase: ECR091_05885.
  Alternative to steps 4-5: 5'-Methylthioadenosine <=> S-Methyl-5-thio-D-ribose 1-phosphate. 5'-Methylthioadenosine + Orthophosphate <=> Adenine + S-Methyl-5-thio-D-ribose 1-phosphate (R01402, EC 2.4.2.28). Catalysed by purine-nucleoside/S-methyl-5'-thioadenosine phosphorylase / adenosine deaminase: ECR091_16210.
Step 6: S-Methyl-5-thio-D-ribose 1-phosphate <=> S-Methyl-5-thio-D-ribulose 1-phosphate (R04420, EC 5.3.1.23). Catalysed by methylthioribose-1-phosphate isomerase: ECR091_05890.
Step 7: S-Methyl-5-thio-D-ribulose 1-phosphate <=> 2,3-Diketo-5-methylthiopentyl-1-phosphate. S-Methyl-5-thio-D-ribulose 1-phosphate <=> 2,3-Diketo-5-methylthiopentyl-1-phosphate + H2O (R07392, EC 4.2.1.109). Catalysed by methylthioribulose-1-phosphate dehydratase: ECR091_05920.
Step 8: 2,3-Diketo-5-methylthiopentyl-1-phosphate <=> 2-Hydroxy-3-keto-5-methylthiopentenyl-1-phosphate. Reaction R07393. No gene is listed for this step.
Step 9: 2-Hydroxy-3-keto-5-methylthiopentenyl-1-phosphate <=> 1,2-Dihydroxy-5-(methylthio)pent-1-en-3-one. Reaction R07394. No gene is listed for this step.
  Alternative to steps 8-9: 2,3-Diketo-5-methylthiopentyl-1-phosphate <=> 1,2-Dihydroxy-5-(methylthio)pent-1-en-3-one. 2,3-Diketo-5-methylthiopentyl-1-phosphate + H2O <=> 1,2-Dihydroxy-5-(methylthio)pent-1-en-3-one + Orthophosphate (R07395, EC 3.1.3.77). Catalysed by enolase-phosphatase E1: ECR091_05915.
Step 10: 1,2-Dihydroxy-5-(methylthio)pent-1-en-3-one <=> 4-Methylthio-2-oxobutanoic acid. 1,2-Dihydroxy-5-(methylthio)pent-1-en-3-one + Oxygen <=> 4-Methylthio-2-oxobutanoic acid + Formate (R07364, EC 1.13.11.54). Catalysed by 1,2-dihydroxy-3-keto-5-methylthiopentene dioxygenase: ECR091_05910.
Step 11: 4-Methylthio-2-oxobutanoic acid <=> L-Methionine. 4-Methylthio-2-oxobutanoic acid + L-Glutamate <=> L-Methionine + 2-Oxoglutarate (R07396, EC 2.6.1.57). Catalysed by aromatic-amino-acid transaminase: ECR091_01740.

## Heme biosynthesis, plants and bacteria, glutamate => heme (module M00121, complete in this genome)
Step 1: L-Glutamate <=> L-Glutamyl-tRNA(Glu). tRNA(Glu) + L-Glutamate + ATP <=> L-Glutamyl-tRNA(Glu) + Diphosphate + AMP (R05578, EC 6.1.1.17). Catalysed by glutamyl-tRNA synthetase: gltX (ECR091_15350).
Step 2: L-Glutamyl-tRNA(Glu) <=> (S)-4-Amino-5-oxopentanoate. L-Glutamyl-tRNA(Glu) + NADPH + H+ <=> (S)-4-Amino-5-oxopentanoate + tRNA(Glu) + NADP+ (R04109, EC 1.2.1.70). Catalysed by glutamyl-tRNA reductase: hemA (ECR091_12080).
Step 3: (S)-4-Amino-5-oxopentanoate <=> 5-Aminolevulinate. 5-Aminolevulinate <=> (S)-4-Amino-5-oxopentanoate (R02272, EC 5.4.3.8). Catalysed by glutamate-1-semialdehyde 2,1-aminomutase: ECR091_03965.
Step 4: 5-Aminolevulinate <=> Porphobilinogen. 2 5-Aminolevulinate <=> Porphobilinogen + 2 H2O (R00036, EC 4.2.1.24). Catalysed by porphobilinogen synthase: ECR091_04625.
Step 5: Porphobilinogen <=> Hydroxymethylbilane. 4 Porphobilinogen + H2O <=> Hydroxymethylbilane + 4 Ammonia (R00084, EC 2.5.1.61). Catalysed by hydroxymethylbilane synthase: hemC (ECR091_01080).
Step 6: Hydroxymethylbilane <=> Uroporphyrinogen III. Hydroxymethylbilane <=> Uroporphyrinogen III + H2O (R03165, EC 4.2.1.75). Catalysed by uroporphyrinogen-III synthase: hemD (ECR091_01075).
Step 7: Uroporphyrinogen III <=> Coproporphyrinogen III. Uroporphyrinogen III <=> Coproporphyrinogen III + 4 CO2 (R03197, EC 4.1.1.37). Catalysed by uroporphyrinogen decarboxylase: hemE (ECR091_01480).
Step 8: Coproporphyrinogen III <=> Protoporphyrinogen IX. Coproporphyrinogen III + Oxygen <=> Protoporphyrinogen IX + 2 CO2 + 2 H2O (R03220, EC 1.3.3.3). Catalysed by coproporphyrinogen III oxidase: ECR091_15485. Alternatively: Coproporphyrinogen III + 2 S-Adenosyl-L-methionine <=> Protoporphyrinogen IX + 2 CO2 + 2 L-Methionine + 2 5'-Deoxyadenosine (R06895, EC 1.3.98.3). Catalysed by oxygen-independent coproporphyrinogen III oxidase: ECR091_21820.
Step 9: Protoporphyrinogen IX <=> Protoporphyrin. Protoporphyrinogen IX + 3 Quinone <=> Protoporphyrin + 3 Hydroquinone (R09489, EC 1.3.5.3). Catalysed by menaquinone-dependent protoporphyrinogen oxidase: hemG (ECR091_21020).
Step 10: Protoporphyrin <=> Heme. Protoporphyrin + Fe2+ <=> Heme + 2 H+ (R00310, EC 4.98.1.1). Catalysed by protoporphyrin/coproporphyrin ferrochelatase: ECR091_05235.

## Histidine biosynthesis, PRPP => histidine (module M00026, complete in this genome)
Step 1: 5-Phospho-alpha-D-ribose 1-diphosphate <=> 1-(5-Phospho-D-ribosyl)-ATP. 1-(5-Phospho-D-ribosyl)-ATP + Diphosphate <=> ATP + 5-Phospho-alpha-D-ribose 1-diphosphate (R01071, EC 2.4.2.17). Catalysed by ATP phosphoribosyltransferase: hisG (ECR091_13900).
Step 2: 1-(5-Phospho-D-ribosyl)-ATP <=> Phosphoribosyl-AMP. 1-(5-Phospho-D-ribosyl)-ATP + H2O <=> Phosphoribosyl-AMP + Diphosphate (R04035, EC 3.6.1.31). Catalysed by phosphoribosyl-AMP cyclohydrolase / phosphoribosyl-ATP pyrophosphohydrolase: ECR091_13935.
Step 3: Phosphoribosyl-AMP <=> 5-(5-Phospho-D-ribosylaminoformimino)-1-(5-phosphoribosyl)-imidazole-4-carboxamide. Phosphoribosyl-AMP + H2O <=> 5-(5-Phospho-D-ribosylaminoformimino)-1-(5-phosphoribosyl)-imidazole-4-carboxamide (R04037, EC 3.5.4.19). Catalysed by phosphoribosyl-AMP cyclohydrolase / phosphoribosyl-ATP pyrophosphohydrolase: ECR091_13935.
Step 4: 5-(5-Phospho-D-ribosylaminoformimino)-1-(5-phosphoribosyl)-imidazole-4-carboxamide <=> N-(5'-Phospho-D-1'-ribulosylformimino)-5-amino-1-(5''-phospho-D-ribosyl)-4-imidazolecarboxamide (R04640, EC 5.3.1.16). Catalysed by phosphoribosylformimino-5-aminoimidazole carboxamide ribotide isomerase: ECR091_13925.
Step 5: N-(5'-Phospho-D-1'-ribulosylformimino)-5-amino-1-(5''-phospho-D-ribosyl)-4-imidazolecarboxamide <=> D-erythro-1-(Imidazol-4-yl)glycerol 3-phosphate. N-(5'-Phospho-D-1'-ribulosylformimino)-5-amino-1-(5''-phospho-D-ribosyl)-4-imidazolecarboxamide + L-Glutamine <=> D-erythro-1-(Imidazol-4-yl)glycerol 3-phosphate + 1-(5'-Phosphoribosyl)-5-amino-4-imidazolecarboxamide + L-Glutamate (R04558, EC 4.3.2.10). Catalysed by imidazole glycerol-phosphate synthase subunit HisF: ECR091_13930; imidazole glycerol-phosphate synthase subunit HisH: hisH (ECR091_13920).
Step 6: D-erythro-1-(Imidazol-4-yl)glycerol 3-phosphate <=> 3-(Imidazol-4-yl)-2-oxopropyl phosphate. D-erythro-1-(Imidazol-4-yl)glycerol 3-phosphate <=> 3-(Imidazol-4-yl)-2-oxopropyl phosphate + H2O (R03457, EC 4.2.1.19). Catalysed by imidazoleglycerol-phosphate dehydratase / histidinol-phosphatase: ECR091_13915.
Step 7: 3-(Imidazol-4-yl)-2-oxopropyl phosphate <=> L-Histidinol phosphate. L-Histidinol phosphate + 2-Oxoglutarate <=> 3-(Imidazol-4-yl)-2-oxopropyl phosphate + L-Glutamate (R03243, EC 2.6.1.9). Catalysed by histidinol-phosphate aminotransferase: ECR091_13910.
Step 8: L-Histidinol phosphate <=> L-Histidinol. L-Histidinol phosphate + H2O <=> L-Histidinol + Orthophosphate (R03013, EC 3.1.3.15). Catalysed by imidazoleglycerol-phosphate dehydratase / histidinol-phosphatase: ECR091_13915.
Step 9: L-Histidinol <=> L-Histidinal. L-Histidinol + NAD+ <=> L-Histidinal + NADH + H+ (R03012, EC 1.1.1.23). Catalysed by histidinol dehydrogenase: hisD (ECR091_13905).
Step 10: L-Histidinal <=> L-Histidine. L-Histidinal + H2O + NAD+ <=> L-Histidine + NADH + H+ (R01163, EC 1.1.1.23). Catalysed by histidinol dehydrogenase: hisD.

## Glycolysis (Embden-Meyerhof pathway), glucose => pyruvate (module M00001, complete in this genome)
Step 1: alpha-D-Glucose <=> alpha-D-Glucose 6-phosphate. ATP + alpha-D-Glucose <=> ADP + alpha-D-Glucose 6-phosphate (R01786, EC 2.7.1.2). Catalysed by glucokinase: glk (ECR091_15290).
Step 2: alpha-D-Glucose 6-phosphate <=> D-Fructose 6-phosphate. Reaction R13199 (pgi), as in step 9 of module M00004.
Step 3: D-Fructose 6-phosphate <=> D-Fructose 1,6-bisphosphate. ATP + D-Fructose 6-phosphate <=> ADP + D-Fructose 1,6-bisphosphate (R00756, EC 2.7.1.11). Catalysed by 6-phosphofructokinase 1: ECR091_21550; 6-phosphofructokinase 2: ECR091_08805.
Step 4: D-Fructose 1,6-bisphosphate <=> Glycerone phosphate + D-Glyceraldehyde 3-phosphate (R01068, EC 4.1.2.13). Catalysed by fructose-bisphosphate aldolase, class II: ECR091_01875, ECR091_17825; fructose-bisphosphate aldolase, class I: ECR091_14220.
Step 5: Glycerone phosphate <=> D-Glyceraldehyde 3-phosphate. D-Glyceraldehyde 3-phosphate <=> Glycerone phosphate (R01015, EC 5.3.1.1). Catalysed by triosephosphate isomerase (TIM): ECR091_21530.
Step 6: D-Glyceraldehyde 3-phosphate <=> 3-Phospho-D-glyceroyl phosphate. D-Glyceraldehyde 3-phosphate + Orthophosphate + NAD+ <=> 3-Phospho-D-glyceroyl phosphate + NADH + H+ (R01061, EC 1.2.1.12). Catalysed by glyceraldehyde 3-phosphate dehydrogenase (phosphorylating): ECR091_08560, ECR091_12550.
Step 7: 3-Phospho-D-glyceroyl phosphate <=> 3-Phospho-D-glycerate. ATP + 3-Phospho-D-glycerate <=> ADP + 3-Phospho-D-glyceroyl phosphate (R01512, EC 2.7.2.3). Catalysed by phosphoglycerate kinase: ECR091_17830.
Step 8: 3-Phospho-D-glycerate <=> 2-Phospho-D-glycerate. 2-Phospho-D-glycerate <=> 3-Phospho-D-glycerate (R01518, EC 5.4.2.11, 5.4.2.12). Catalysed by 2,3-bisphosphoglycerate-dependent phosphoglycerate mutase: gpmA (ECR091_06520); 2,3-bisphosphoglycerate-independent phosphoglycerate mutase: ECR091_00930; 2,3-bisphosphoglycerate-dependent phosphoglycerate mutase: ECR091_03285.
Step 9: 2-Phospho-D-glycerate <=> Phosphoenolpyruvate. 2-Phospho-D-glycerate <=> Phosphoenolpyruvate + H2O (R00658, EC 4.2.1.11). Catalysed by enolase 1/2/3: eno (ECR091_17045).
Step 10: Phosphoenolpyruvate <=> Pyruvate. ATP + Pyruvate <=> ADP + Phosphoenolpyruvate (R00200, EC 2.7.1.40). Catalysed by pyruvate kinase: ECR091_09090, ECR091_12910.

## Lysine biosynthesis, succinyl-DAP pathway, aspartate => lysine (module M00016, complete in this genome)
Step 1: L-Aspartate <=> 4-Phospho-L-aspartate. ATP + L-Aspartate <=> ADP + 4-Phospho-L-aspartate (R00480, EC 2.7.2.4). Catalysed by aspartate kinase: ECR091_01590; bifunctional aspartokinase / homoserine dehydrogenase 1: thrA (ECR091_03310); bifunctional aspartokinase / homoserine dehydrogenase 2: metL (ECR091_21440).
Step 2: 4-Phospho-L-aspartate <=> L-Aspartate 4-semialdehyde. L-Aspartate 4-semialdehyde + Orthophosphate + NADP+ <=> 4-Phospho-L-aspartate + NADPH + H+ (R02291, EC 1.2.1.11). Catalysed by aspartate-semialdehyde dehydrogenase: ECR091_20490.
Step 3: L-Aspartate 4-semialdehyde <=> (2S,4S)-4-Hydroxy-2,3,4,5-tetrahydrodipicolinate. L-Aspartate 4-semialdehyde + Pyruvate <=> (2S,4S)-4-Hydroxy-2,3,4,5-tetrahydrodipicolinate + H2O (R10147, EC 4.3.3.7). Catalysed by 4-hydroxy-tetrahydrodipicolinate synthase: ECR091_15575.
Step 4: (2S,4S)-4-Hydroxy-2,3,4,5-tetrahydrodipicolinate <=> 2,3,4,5-Tetrahydrodipicolinate. 2,3,4,5-Tetrahydrodipicolinate + NAD+ + H2O <=> (2S,4S)-4-Hydroxy-2,3,4,5-tetrahydrodipicolinate + NADH + H+ (R04198, EC 1.17.1.8). Catalysed by 4-hydroxy-tetrahydrodipicolinate reductase: ECR091_03410. Alternatively: 2,3,4,5-Tetrahydrodipicolinate + NADP+ + H2O <=> (2S,4S)-4-Hydroxy-2,3,4,5-tetrahydrodipicolinate + NADPH + H+ (R04199, EC 1.17.1.8). Catalysed by 4-hydroxy-tetrahydrodipicolinate reductase: ECR091_03410.
Step 5: 2,3,4,5-Tetrahydrodipicolinate <=> N-Succinyl-2-L-amino-6-oxoheptanedioate. Succinyl-CoA + 2,3,4,5-Tetrahydrodipicolinate + H2O <=> CoA + N-Succinyl-2-L-amino-6-oxoheptanedioate (R04365, EC 2.3.1.117). Catalysed by 2,3,4,5-tetrahydropyridine-2,6-dicarboxylate N-succinyltransferase: dapD (ECR091_04015).
Step 6: N-Succinyl-2-L-amino-6-oxoheptanedioate <=> N-Succinyl-LL-2,6-diaminoheptanedioate. N-Succinyl-LL-2,6-diaminoheptanedioate + 2-Oxoglutarate <=> N-Succinyl-2-L-amino-6-oxoheptanedioate + L-Glutamate (R04475, EC 2.6.1.17). Catalysed by acetylornithine/N-succinyldiaminopimelate aminotransferase: argD (ECR091_20220).
Step 7: N-Succinyl-LL-2,6-diaminoheptanedioate <=> LL-2,6-Diaminoheptanedioate. N-Succinyl-LL-2,6-diaminoheptanedioate + H2O <=> Succinate + LL-2,6-Diaminoheptanedioate (R02734, EC 3.5.1.18). Catalysed by succinyl-diaminopimelate desuccinylase: ECR091_15540.
Step 8: LL-2,6-Diaminoheptanedioate <=> meso-2,6-Diaminoheptanedioate (R02735, EC 5.1.1.7). Catalysed by diaminopimelate epimerase: dapF (ECR091_01095).
Step 9: meso-2,6-Diaminoheptanedioate <=> L-Lysine. meso-2,6-Diaminoheptanedioate <=> L-Lysine + CO2 (R00451, EC 4.1.1.20). Catalysed by diaminopimelate decarboxylase: ECR091_17330.

## Methionine biosynthesis, aspartate => homoserine => methionine (module M00017, complete in this genome)
Step 1: L-Aspartate <=> 4-Phospho-L-aspartate. Reaction R00480 (ECR091_01590, thrA, metL), as in step 1 of module M00016.
Step 2: 4-Phospho-L-aspartate <=> L-Aspartate 4-semialdehyde. Reaction R02291 (ECR091_20490), as in step 2 of module M00016.
Step 3: L-Aspartate 4-semialdehyde <=> L-Homoserine. L-Homoserine + NAD+ <=> L-Aspartate 4-semialdehyde + NADH + H+ (R01773, EC 1.1.1.3). Catalysed by bifunctional aspartokinase / homoserine dehydrogenase 1: thrA; bifunctional aspartokinase / homoserine dehydrogenase 2: metL. Alternatively: L-Homoserine + NADP+ <=> L-Aspartate 4-semialdehyde + NADPH + H+ (R01775, EC 1.1.1.3). Catalysed by bifunctional aspartokinase / homoserine dehydrogenase 1: thrA; bifunctional aspartokinase / homoserine dehydrogenase 2: metL.
Step 4: L-Homoserine <=> O-Succinyl-L-homoserine. Succinyl-CoA + L-Homoserine <=> CoA + O-Succinyl-L-homoserine (R01777, EC 2.3.1.46). Catalysed by homoserine O-succinyltransferase/O-acetyltransferase: ECR091_01530.
Step 5: O-Succinyl-L-homoserine <=> L-Cystathionine. O-Succinyl-L-homoserine + L-Cysteine <=> L-Cystathionine + Succinate (R03260, EC 2.5.1.48). Catalysed by cystathionine gamma-synthase: ECR091_21445.
Step 6: From the product of step 3: L-Homoserine <=> O-Phospho-L-homoserine. ATP + L-Homoserine <=> ADP + O-Phospho-L-homoserine (R01771, EC 2.7.1.39). Catalysed by homoserine kinase: ECR091_03315.
Step 7: O-Phospho-L-homoserine <=> L-Cystathionine. Reaction R13363. No gene is listed for this step.
Step 8: L-Cystathionine <=> L-Homocysteine. L-Cystathionine + H2O <=> L-Homocysteine + Ammonia + Pyruvate (R01286, EC 4.4.1.13). Catalysed by cysteine-S-conjugate beta-lyase: ECR091_18255; cysteine-S-conjugate beta-lyase: ECR091_09500, ECR091_19145.
Step 9: L-Homocysteine <=> L-Methionine. 5-Methyltetrahydrofolate + L-Homocysteine <=> Tetrahydrofolate + L-Methionine (R00946, EC 2.1.1.13). Catalysed by 5-methyltetrahydrofolate--homocysteine methyltransferase: metH (ECR091_01555). Alternatively: 5-Methyltetrahydropteroyltri-L-glutamate + L-Homocysteine <=> Tetrahydropteroyltri-L-glutamate + L-Methionine (R04405, EC 2.1.1.14). Catalysed by 5-methyltetrahydropteroyltriglutamate--homocysteine methyltransferase: ECR091_01175, ECR091_10180.

## Pimeloyl-ACP biosynthesis, BioC-BioH pathway, malonyl-ACP => pimeloyl-ACP (module M00572, complete in this genome)
Step 1: Malonyl-[acyl-carrier protein] <=> Malonyl-[acp] methyl ester. S-Adenosyl-L-methionine + Malonyl-[acyl-carrier protein] <=> S-Adenosyl-L-homocysteine + Malonyl-[acp] methyl ester (R09543, EC 2.1.1.197). Catalysed by malonyl-CoA O-methyltransferase: ECR091_06635.
Step 2: Malonyl-[acp] methyl ester <=> 3-Ketoglutaryl-[acp] methyl ester. Malonyl-[acp] methyl ester + Malonyl-[acyl-carrier protein] <=> 3-Ketoglutaryl-[acp] methyl ester + CO2 + Acyl-carrier protein (R10115, EC 2.3.1.179, 2.3.1.41). Catalysed by 3-oxoacyl-[acyl-carrier-protein] synthase I: ECR091_15185, ECR091_20750; 3-oxoacyl-[acyl-carrier-protein] synthase II: ECR091_08230, ECR091_20765.
Step 3: 3-Ketoglutaryl-[acp] methyl ester <=> 3-Hydroxyglutaryl-[acp] methyl ester. 3-Ketoglutaryl-[acp] methyl ester + NADPH + H+ <=> 3-Hydroxyglutaryl-[acp] methyl ester + NADP+ (R10116, EC 1.1.1.100). Catalysed by 3-oxoacyl-[acyl-carrier protein] reductase: ECR091_05855, fabG.
Step 4: 3-Hydroxyglutaryl-[acp] methyl ester <=> Enoylglutaryl-[acp] methyl ester. 3-Hydroxyglutaryl-[acp] methyl ester <=> Enoylglutaryl-[acp] methyl ester + H2O (R10117, EC 4.2.1.59). Catalysed by 3-hydroxyacyl-[acyl-carrier-protein] dehydratase: ECR091_04085.
Step 5: Enoylglutaryl-[acp] methyl ester <=> Glutaryl-[acp] methyl ester. Enoylglutaryl-[acp] methyl ester + NADPH + H+ <=> Glutaryl-[acp] methyl ester + NADP+ (R10118, EC 1.3.1.10). Catalysed by enoyl-[acyl-carrier protein] reductase I: ECR091_11575.
Step 6: Glutaryl-[acp] methyl ester <=> 3-Ketopimeloyl-[acp] methyl ester. Glutaryl-[acp] methyl ester + Malonyl-[acyl-carrier protein] <=> 3-Ketopimeloyl-[acp] methyl ester + CO2 + Acyl-carrier protein (R10119, EC 2.3.1.179, 2.3.1.41). Catalysed by 3-oxoacyl-[acyl-carrier-protein] synthase I: ECR091_15185, ECR091_20750; 3-oxoacyl-[acyl-carrier-protein] synthase II: ECR091_08230, ECR091_20765.
Step 7: 3-Ketopimeloyl-[acp] methyl ester <=> 3-Hydroxypimeloyl-[acp] methyl ester. 3-Ketopimeloyl-[acp] methyl ester + NADPH + H+ <=> 3-Hydroxypimeloyl-[acp] methyl ester + NADP+ (R10120, EC 1.1.1.100). Catalysed by 3-oxoacyl-[acyl-carrier protein] reductase: ECR091_05855, fabG.
Step 8: 3-Hydroxypimeloyl-[acp] methyl ester <=> Enoylpimeloyl-[acp] methyl ester. 3-Hydroxypimeloyl-[acp] methyl ester <=> Enoylpimeloyl-[acp] methyl ester + H2O (R10121, EC 4.2.1.59). Catalysed by 3-hydroxyacyl-[acyl-carrier-protein] dehydratase: ECR091_04085.
Step 9: Enoylpimeloyl-[acp] methyl ester <=> Pimeloyl-[acyl-carrier protein] methyl ester. Enoylpimeloyl-[acp] methyl ester + NADPH + H+ <=> Pimeloyl-[acyl-carrier protein] methyl ester + NADP+ (R10122, EC 1.3.1.10). Catalysed by enoyl-[acyl-carrier protein] reductase I: ECR091_11575.
Step 10: Pimeloyl-[acyl-carrier protein] methyl ester <=> Pimeloyl-[acyl-carrier protein]. Pimeloyl-[acyl-carrier protein] methyl ester + H2O <=> Pimeloyl-[acyl-carrier protein] + Methanol (R09725, EC 3.1.1.85). Catalysed by pimeloyl-[acyl-carrier protein] methyl ester esterase: ECR091_20410.

## Riboflavin biosynthesis, plants and bacteria, GTP => riboflavin/FMN/FAD (module M00125, complete in this genome)
Step 1: GTP <=> 2,5-Diamino-6-(5-phospho-D-ribosylamino)pyrimidin-4(3H)-one. GTP + 4 H2O <=> Formate + 2,5-Diamino-6-(5-phospho-D-ribosylamino)pyrimidin-4(3H)-one + 2 Orthophosphate (R00425, EC 3.5.4.25). Catalysed by GTP cyclohydrolase II: ribA (ECR091_11640).
Step 2: 2,5-Diamino-6-(5-phospho-D-ribosylamino)pyrimidin-4(3H)-one <=> 5-Amino-6-(5'-phosphoribosylamino)uracil. 2,5-Diamino-6-(5-phospho-D-ribosylamino)pyrimidin-4(3H)-one + H2O <=> 5-Amino-6-(5'-phosphoribosylamino)uracil + Ammonia (R03459, EC 3.5.4.26). Catalysed by diaminohydroxyphosphoribosylaminopyrimidine deaminase / 5-amino-6-(5-phosphoribosylamino)uracil reductase: ribD (ECR091_04845).
Step 3: 5-Amino-6-(5'-phosphoribosylamino)uracil <=> 5-Amino-6-(5'-phospho-D-ribitylamino)uracil. 5-Amino-6-(5'-phospho-D-ribitylamino)uracil + NADP+ <=> 5-Amino-6-(5'-phosphoribosylamino)uracil + NADPH + H+ (R03458, EC 1.1.1.193). Catalysed by diaminohydroxyphosphoribosylaminopyrimidine deaminase / 5-amino-6-(5-phosphoribosylamino)uracil reductase: ribD.
Step 4: 5-Amino-6-(5'-phospho-D-ribitylamino)uracil <=> 5-Amino-6-(1-D-ribitylamino)uracil. 5-Amino-6-(5'-phospho-D-ribitylamino)uracil + H2O <=> 5-Amino-6-(1-D-ribitylamino)uracil + Orthophosphate (R07280, EC 3.1.3.104). Catalysed by FMN hydrolase / 5-amino-6-(5-phospho-D-ribitylamino)uracil phosphatase: ECR091_07015; FMN hydrolase / 5-amino-6-(5-phospho-D-ribitylamino)uracil phosphatase: ECR091_01110.
Step 5: New starting compound: D-Ribulose 5-phosphate <=> L-3,4-Dihydroxybutan-2-one 4-phosphate. D-Ribulose 5-phosphate <=> L-3,4-Dihydroxybutan-2-one 4-phosphate + Formate (R07281, EC 4.1.99.12). Catalysed by 3,4-dihydroxy 2-butanone 4-phosphate synthase: ribB (ECR091_18630).
Step 6: 5-Amino-6-(1-D-ribitylamino)uracil + L-3,4-Dihydroxybutan-2-one 4-phosphate <=> 6,7-Dimethyl-8-(D-ribityl)lumazine. 5-Amino-6-(1-D-ribitylamino)uracil + L-3,4-Dihydroxybutan-2-one 4-phosphate <=> 6,7-Dimethyl-8-(D-ribityl)lumazine + 2 H2O + Orthophosphate (R04457, EC 2.5.1.78). Catalysed by 6,7-dimethyl-8-ribityllumazine synthase: ribH (ECR091_04850).
Step 7: 6,7-Dimethyl-8-(D-ribityl)lumazine <=> Riboflavin. 2 6,7-Dimethyl-8-(D-ribityl)lumazine <=> Riboflavin + 5-Amino-6-(1-D-ribitylamino)uracil (R00066, EC 2.5.1.9). Catalysed by riboflavin synthase: ECR091_09285.
Step 8: Riboflavin <=> FMN. ATP + Riboflavin <=> ADP + FMN (R00549, EC 2.7.1.26). Catalysed by riboflavin kinase / FMN adenylyltransferase: ECR091_03385.
Step 9: FMN <=> FAD. ATP + FMN <=> Diphosphate + FAD (R00161, EC 2.7.7.2). Catalysed by riboflavin kinase / FMN adenylyltransferase: ECR091_03385.

## Menaquinone biosynthesis, chorismate (+ polyprenyl-PP) => menaquinol (module M00116, complete in this genome)
Step 1: Chorismate <=> Isochorismate (R01717, EC 5.4.4.2). Catalysed by isochorismate synthase: ECR091_05790; menaquinone-specific isochorismate synthase: ECR091_14900.
Step 2: Isochorismate <=> 2-Succinyl-5-enolpyruvyl-6-hydroxy-3-cyclohexene-1-carboxylate. Isochorismate + 2-Oxoglutarate <=> 2-Succinyl-5-enolpyruvyl-6-hydroxy-3-cyclohexene-1-carboxylate + CO2 (R08165, EC 2.2.1.9). Catalysed by 2-succinyl-5-enolpyruvyl-6-hydroxy-3-cyclohexene-1-carboxylate synthase: ECR091_14895.
Step 3: 2-Succinyl-5-enolpyruvyl-6-hydroxy-3-cyclohexene-1-carboxylate <=> (1R,6R)-6-Hydroxy-2-succinylcyclohexa-2,4-diene-1-carboxylate. 2-Succinyl-5-enolpyruvyl-6-hydroxy-3-cyclohexene-1-carboxylate <=> (1R,6R)-6-Hydroxy-2-succinylcyclohexa-2,4-diene-1-carboxylate + Pyruvate (R08166, EC 4.2.99.20). Catalysed by 2-succinyl-6-hydroxy-2,4-cyclohexadiene-1-carboxylate synthase: ECR091_14890.
Step 4: (1R,6R)-6-Hydroxy-2-succinylcyclohexa-2,4-diene-1-carboxylate <=> 2-Succinylbenzoate. 2-Succinylbenzoate + H2O <=> (1R,6R)-6-Hydroxy-2-succinylcyclohexa-2,4-diene-1-carboxylate (R04031, EC 4.2.1.113). Catalysed by o-succinylbenzoate synthase: ECR091_14880.
Step 5: 2-Succinylbenzoate <=> 2-Succinylbenzoyl-CoA. ATP + 2-Succinylbenzoate + CoA <=> AMP + Diphosphate + 2-Succinylbenzoyl-CoA (R04030, EC 6.2.1.26). Catalysed by o-succinylbenzoate---CoA ligase: ECR091_14875.
Step 6: 2-Succinylbenzoyl-CoA <=> 1,4-Dihydroxy-2-naphthoyl-CoA. 2-Succinylbenzoyl-CoA <=> 1,4-Dihydroxy-2-naphthoyl-CoA + H2O (R07263, EC 4.1.3.36). Catalysed by naphthoate synthase: ECR091_14885.
Step 7: 1,4-Dihydroxy-2-naphthoyl-CoA <=> 1,4-Dihydroxy-2-naphthoate. 1,4-Dihydroxy-2-naphthoyl-CoA + H2O <=> 1,4-Dihydroxy-2-naphthoate + CoA (R07262, EC 3.1.2.28). Catalysed by 1,4-dihydroxy-2-naphthoyl-CoA hydrolase: ECR091_08965.
Step 8: 1,4-Dihydroxy-2-naphthoate + all-trans-Polyprenyl diphosphate <=> Demethylmenaquinol. all-trans-Polyprenyl diphosphate + 1,4-Dihydroxy-2-naphthoate <=> Demethylmenaquinol + Diphosphate + CO2 (R10757, EC 2.5.1.74). Catalysed by 1,4-dihydroxy-2-naphthoate polyprenyltransferase: ECR091_21485.
Step 9: Demethylmenaquinol <=> Menaquinol. Demethylmenaquinol + S-Adenosyl-L-methionine <=> Menaquinol + S-Adenosyl-L-homocysteine (R09736, EC 2.1.1.163). Catalysed by demethylmenaquinone methyltransferase / 2-methoxy-6-polyprenyl-1,4-benzoquinol methylase: ubiE (ECR091_01195).

## Ubiquinone biosynthesis, prokaryotes, chorismate (+ polyprenyl-PP) => ubiquinol (module M00117, complete in this genome)
Step 1: Chorismate <=> 4-Hydroxybenzoate. 4-Hydroxybenzoate + Pyruvate <=> Chorismate (R01302, EC 4.1.3.40). Catalysed by chorismate lyase: ubiC (ECR091_01655).
Step 2: 4-Hydroxybenzoate + all-trans-Polyprenyl diphosphate <=> 4-Hydroxy-3-polyprenylbenzoate. all-trans-Polyprenyl diphosphate + 4-Hydroxybenzoate <=> 4-Hydroxy-3-polyprenylbenzoate + Diphosphate (R05000, EC 2.5.1.39). Catalysed by 4-hydroxybenzoate polyprenyltransferase: ubiA (ECR091_01660).
Step 3: 4-Hydroxy-3-polyprenylbenzoate <=> 2-Polyprenylphenol. 2-Polyprenylphenol + CO2 <=> 4-Hydroxy-3-polyprenylbenzoate (R04985, EC 4.1.1.98). Catalysed by 4-hydroxy-3-polyprenylbenzoate decarboxylase: ECR091_01235; flavin prenyltransferase: ECR091_15125, ECR091_16895.
Step 4: 2-Polyprenylphenol <=> 2-Polyprenyl-6-hydroxyphenol. 2-Polyprenylphenol + NADPH + H+ + Oxygen <=> 2-Polyprenyl-6-hydroxyphenol + NADP+ + H2O (R08768, EC 1.14.13.240). Catalysed by 2-polyprenylphenol 6-hydroxylase: ECR091_17765.
Step 5: 2-Polyprenyl-6-hydroxyphenol <=> 2-Polyprenyl-6-methoxyphenol. 2-Polyprenyl-6-hydroxyphenol + S-Adenosyl-L-methionine <=> 2-Polyprenyl-6-methoxyphenol + S-Adenosyl-L-homocysteine (R08769, EC 2.1.1.222). Catalysed by 2-polyprenyl-6-hydroxyphenyl methylase / 3-demethylubiquinone-9 3-methyltransferase: ECR091_14795.
